One subsystem of AGORA2 Escherichia coli O157 H7 EDL933, a genome-scale metabolic model of Escherichia coli O157 H7 EDL933, version 2.01: 4 reactions and 10 genes.

1. Retinol Dehydrogenase (All-Trans), EC 1.1.1.1, 1.1.1.105
   NAD+ + All-trans-Retinol <=> H+ + NADH + All-trans-Retinal  (cytosol)
   Genes: WP_000737332.1 or Z_RS27515 or Z_RS09425 or Z_RS10480 or Z_RS01930 or Z_RS23555
   Rhea 21287; KEGG R02124; MetaNetX MNXR103439

2. Retinol Isomerase (11-Cis), EC 5.2.1.7
   All-trans-Retinol <=> 11-cis-retinol  (cytosol)
   Genes: WP_001216325.1
   MetaNetX MNXR104002

3. Long-Chain-Alcohol O-Fatty-Acyltransferase, EC 2.3.1.75, 2.3.1.76, 2.3.1.135
   Palmitoyl-CoA (n-C16:0CoA) + 11-cis-retinol <=> 11-Cis-Retinyl-Palmitate + CoA  (cytosol)
   Genes: WP_000582946.1 or Z_RS16745 or WP_000086716.1
   KEGG R08381

4. Acyl-CoA:retinol O-acyltransferase
   Acyl coenzyme A + All-trans-Retinol <=> Retinyl Ester + CoA + H+  (cytosol)
   Genes: WP_000582946.1 or Z_RS16745 or WP_000086716.1

Genes: WP_000582946.1, Z_RS16745, WP_000086716.1, WP_000737332.1, Z_RS27515, Z_RS09425, Z_RS10480, Z_RS01930, Z_RS23555, WP_001216325.1

Subsystem: Vitamin A metabolism